Path2Models BMID000000141518: Folate biosynthesis
Organism: Paenibacillus mucilaginosus (strain KNP414)
27 reactions and 27 genes.
The model assigns no subsystems; reactions are grouped by the KEGG pathway of their KEGG reaction, so a group may be only a fragment of its pathway. Arrows are two-way because the pipeline did not curate directions.

reaction | equation | compartment | EC | gene rule | PMID
MNXR14999_i: dihydrofolate:NAD+ oxidoreductase | H(+) + NADH(2-) + folate ⇌ dihydrofolate(2-) + NAD(+) | intracellular | 1.5.1.3 | KNP414_00957 | -
MNXR14705_i: 5,6,7,8-tetrahydrofolate:NAD+ oxidoreductase | H(+) + NADH(2-) + dihydrofolate(2-) ⇌ (6S)-5,6,7,8-tetrahydrofolate + NAD(+) | intracellular | 1.5.1.3 | KNP414_00957 | -
MNXR14706_i: 5,6,7,8-tetrahydrofolate:NAD+ oxidoreductase | 2 H(+) + 2 NADH(2-) + folate ⇌ (6S)-5,6,7,8-tetrahydrofolate + 2 NAD(+) | intracellular | 1.5.1.3 | KNP414_00957 | -
MNXR1561_i: 5,6,7,8-tetrahydrofolate:NADP+ oxidoreductase | H(+) + dihydrofolate(2-) + NADPH ⇌ NADP(+) + (6S)-5,6,7,8-tetrahydrofolate | intracellular | 1.5.1.3 | KNP414_00957 or MetaCyc_GJD1_957_MONOMER | -
MNXR2269_i: dihydrofolate:NADP+ oxidoreductase | H(+) + NADPH + folate ⇌ dihydrofolate(2-) + NADP(+) | intracellular | 1.5.1.3 | KNP414_00957 | -
MNXR32670_i: 7,8-dihydropteroate:L-glutamate ligase (ADP-forming) | H(+) + dihydrofolate(2-) + ADP + phosphate ⇌ ATP + L-glutamate + 7,8-dihydropteroate | intracellular | 6.3.2.12, 6.3.2.17 | KNP414_06456 or MetaCyc_GJD1_6456_MONOMER | -
MNXR55231_i: 2-amino-4-hydroxy-6-hydroxymethyl-7,8-dihydropteridine-diphosphate:4-aminobenzoate 2-amino-4-hydroxydihydropteridine-6-methenyltransferase | 2-Amino-4-hydroxy-6-hydroxymethyl-7,8-dihydropteridine diphosphate + 4-aminobenzoate ⇌ diphosphate(3-) + 7,8-dihydropteroate | intracellular | 2.5.1.15 | KNP414_07566 or MetaCyc_GJD1_7575_MONOMER | -
MNXR1587_i: 2-amino-4-hydroxy-6-hydroxymethyl-7,8-dihydropteridine:4-aminobenzoate 2-amino-4-hydroxydihydropteridine-6-methenyltransferase | H2O + 7,8-dihydropteroate ⇌ 4-aminobenzoate + 2-amino-6-(hydroxymethyl)-7,8-dihydropteridin-4-ol | intracellular | 2.5.1.15 | KNP414_07566 | -
MNXR55638_i: ATP:2-amino-4-hydroxy-6-hydroxymethyl-7,8-dihydropteridine 6'-pyrophosphotransferase | H(+) + 2-Amino-4-hydroxy-6-hydroxymethyl-7,8-dihydropteridine diphosphate + AMP ⇌ ATP + 2-amino-6-(hydroxymethyl)-7,8-dihydropteridin-4-ol | intracellular | 2.7.6.3 | KNP414_07564 | -
MNXR1567_i: 2-amino-4-hydroxy-6-(D-erythro-1,2,3-trihydroxypropyl)-7,8-dihydropteridine glycolaldehyde-lyase | 7,8-dihydroneopterin ⇌ glycolaldehyde + 2-amino-6-(hydroxymethyl)-7,8-dihydropteridin-4-ol | intracellular | 4.1.2.25 | KNP414_07565 | -
MNXR467_i: 4-amino-4-deoxychorismate pyruvate-lyase | H(+) + pyruvate + 4-aminobenzoate ⇌ 4-amino-4-deoxychorismate(1-) | intracellular | 4.1.3.38 | KNP414_07567 or MetaCyc_GJD1_6370_MONOMER or MetaCyc_GJD1_7576_MONOMER | -
MNXR30623_i: chorismate:L-glutamine aminotransferase | chorismate(2-) + L-glutamine zwitterion ⇌ 4-amino-4-deoxychorismate(1-) + L-glutamate | intracellular | 2.6.1.85 | KNP414_07569 or MetaCyc_GJD1_4941_MONOMER | -
MNXR36005_i: Tetrahydrofolyl-[Glu](n):L-glutamate gamma-ligase (ADP-forming) | Tetrahydrofolyl-[Glu](n) + ATP + L-glutamate ⇌ Tetrahydrofolyl-[Glu](n) + ADP + phosphate | intracellular | 6.3.2.17 | KNP414_06456 | -
MNXR55940_i: Tetrahydrofolate:L-glutamate gamma-ligase (ADP-forming) | ATP + (6S)-5,6,7,8-tetrahydrofolate + L-glutamate ⇌ a tetrahydrofolate-glutamate + ADP + phosphate | intracellular | 6.3.2.17 | KNP414_06456 | -
MNXR61132_i: GTP 8,9-lyase (cyclic pyranopterin monophosphate-forming) | H2O + GTP ⇌ diphosphate(3-) + cyclic pyranopterin monophosphate hydrate | intracellular | 4.1.99.18 | KNP414_00608 or KNP414_03526 | -
MNXR61133_i: R09395 | cyclic pyranopterin monophosphate hydrate + 2 a sulfur acceptor ⇌ Molybdopterin | intracellular | - | KNP414_01178 | -
MNXR14707_i: 5,6,7,8-tetrahydrofolate:NADP+ oxidoreductase | 2 H(+) + 2 NADPH + folate ⇌ 2 NADP(+) + (6S)-5,6,7,8-tetrahydrofolate | intracellular | 1.5.1.3 | KNP414_00957 | -
MNXR8748_i: 7-aminomethyl-7-carbaguanine:NADP+ oxidoreductase | 3 H(+) + 7-cyano-7-deazaguanine + 2 NADPH ⇌ 7-ammoniomethyl-7-deazaguanine + 2 NADP(+) | intracellular | 1.7.1.13 | KNP414_06959 or MetaCyc_GJD1_6959_MONOMER | -
MNXR59148_i: GTP 8,9-hydrolase | H(+) + H2O + GTP ⇌ Formamidopyrimidine nucleoside triphosphate | intracellular | 3.5.4.16 | KNP414_00541 | -
MNXR59764_i: formamidopyrimidine nucleoside triphosphate amidohydrolase | H2O + Formamidopyrimidine nucleoside triphosphate ⇌ 2 H(+) + formate + triaminopyrimidine triphosphate | intracellular | 3.5.4.16 | KNP414_00541 | -
MNXR59765_i: 2,5-Diaminopyrimidine nucleoside triphosphate mutase | H(+) + triaminopyrimidine triphosphate ⇌ 2,5-Diamino-6-(5'-triphosphoryl-3',4'-trihydroxy-2'-oxopentyl)- amino-4-oxopyrimidine | intracellular | 3.5.4.16 | KNP414_00541 | -
MNXR59688_i: 2-Amino-4-hydroxy-6-(erythro-1,2,3-trihydroxypropyl) dihydropteridine triphosphate hydrolase | H(+) + H2O + 7,8-dihydroneopterin 3'-triphosphate(4-) ⇌ 2,5-Diamino-6-(5'-triphosphoryl-3',4'-trihydroxy-2'-oxopentyl)- amino-4-oxopyrimidine | intracellular | 3.5.4.16 | KNP414_00541 | -
MNXR19155_i: 7-carboxy-7-carbaguanine:ammonia ligase (ADP-forming) | H(+) + H2O + 7-cyano-7-deazaguanine + ADP + phosphate ⇌ NH4(+) + ATP + 7-carboxy-7-deazaguanine | intracellular | 6.3.4.20 | KNP414_01650 or MetaCyc_GJD1_1650_MONOMER | -
MNXR61298_i: 6-carboxy-5,6,7,8-tetrahydropterin ammonia-lyase | H(+) + 6-carboxy-5,6,7,8-tetrahydropterin ⇌ NH4(+) + 7-carboxy-7-deazaguanine | intracellular | 4.3.99.3 | KNP414_01649 or MetaCyc_GJD1_1649_MONOMER | -
MNXR603_i: 2-Amino-4-hydroxy-6-(erythro-1,2,3-trihydroxypropyl) dihydropteridine triphosphate phosphohydrolase (alkaline optimum) | 3 H2O + 7,8-dihydroneopterin 3'-triphosphate(4-) ⇌ 2 H(+) + 3 phosphate + 7,8-dihydroneopterin | intracellular | 3.1.3.1 | KNP414_00835 or KNP414_05672 | -
MNXR4511_i: 2-amino-4-hydroxy-6-(erythro-1,2,3-trihydroxypropyl) dihydropteridine triphosphate lyase | H(+) + triphosphate(4-) + 6-pyruvoyl-5,6,7,8-tetrahydropterin ⇌ H(+) + 7,8-dihydroneopterin 3'-triphosphate(4-) | intracellular | 4.2.3.12 | KNP414_01648 | -
MNXR19140_i: 7,8-dihydroneopterin 3'-triphosphate acetaldehyde-lyase (6-carboxy-5,6,7,8-tetrahydropterin and triphosphate-forming) | H(+) + H2O + 7,8-dihydroneopterin 3'-triphosphate(4-) ⇌ 2 H(+) + 6-carboxy-5,6,7,8-tetrahydropterin + triphosphate(4-) + acetaldehyde | intracellular | 4.1.2.50 | KNP414_01648 or MetaCyc_GJD1_1648_MONOMER | -

Genes: KNP414_00957, MetaCyc_GJD1_957_MONOMER, KNP414_07569, MetaCyc_GJD1_4941_MONOMER, KNP414_07567, MetaCyc_GJD1_6370_MONOMER, MetaCyc_GJD1_7576_MONOMER, KNP414_06456, MetaCyc_GJD1_6456_MONOMER, KNP414_07566, MetaCyc_GJD1_7575_MONOMER, KNP414_07564, KNP414_07565, KNP414_00541, KNP414_00835, KNP414_05672, KNP414_01648, KNP414_00608, KNP414_03526, KNP414_01178, MetaCyc_GJD1_1648_MONOMER, KNP414_01649, MetaCyc_GJD1_1649_MONOMER, KNP414_01650, MetaCyc_GJD1_1650_MONOMER, KNP414_06959, MetaCyc_GJD1_6959_MONOMER